iDT1278_n (alexander-alleman/Azotobactervinelandii_metabolicmodel): Transport, Inner Membrane (part 1 of 3)
Organism: an organism or community that the file does not name
347 reactions and 289 genes.
The model file names no subsystems; reactions are grouped by the subsystem or pathway that their identifiers have in BiGG, VMH, KEGG or MetaCyc, so a group may be only a fragment of its pathway.

reaction | equation | compartment | EC | gene rule | PMID
NMNt7pp: NMN transport via NMN glycohydrolase (periplasm) | NMN [periplasm] + H2O [cytosol] → H+ [cytosol] + Alpha-D-Ribose 5-phosphate [cytosol] + Nicotinamide [cytosol] | several | 3.2.2.14 | - | -
PYRt2rpp: Pyruvate reversible transport via proton symport (periplasm) | Pyruvate [periplasm] + H+ [periplasm] ⇌ H+ [cytosol] + Pyruvate [cytosol] | several | - | - | -
SUCptspp: Sucrose transport via PEP:Pyr  (periplasm) | Phosphoenolpyruvate [cytosol] + Sucrose [periplasm] → Pyruvate [cytosol] + Sucrose 6-phosphate [cytosol] | several | - | Avin_12750 and Avin_12190 and Avin_12210 and Avin_12770 | -
TAURabcpp: Taurine transport via ABC system (periplasm) | ATP [cytosol] + H2O [cytosol] + Taurine [periplasm] → H+ [cytosol] + ADP [cytosol] + Phosphate [cytosol] + Taurine [cytosol] | several | 3.6.3.36 | (Avin_21970 and Avin_21980 and Avin_21990) or (Avin_30880 and Avin_30910 and Avin_30900) or Avin_30920 | -
THMDt2pp_copy1: Thymidine transport in via proton symport (periplasm) | H+ [periplasm] + Thymidine [periplasm] → H+ [cytosol] + Thymidine [cytosol] | several | - | Avin_17440 | -
AKGt2rpp: 2-oxoglutarate reversible transport via symport (periplasm) | H+ [periplasm] + 2-Oxoglutarate [periplasm] ⇌ H+ [cytosol] + 2-Oxoglutarate [cytosol] | several | - | Avin_18040 or Avin_24940 | -
XYLt2pp: D-xylose transport in via proton symport (periplasm) | H+ [periplasm] + D-Xylose [periplasm] → H+ [cytosol] + D-Xylose [cytosol] | several | - | Avin_50070 | -
THMabcpp: Thiamine transport via ABC system (periplasm) | ATP [cytosol] + H2O [cytosol] + Thiamin [periplasm] → H+ [cytosol] + ADP [cytosol] + Phosphate [cytosol] + Thiamin [cytosol] | several | - | Avin_08090 or Avin_21610 or Avin_21980 | -
TREptspp: Trehalose transport via PEP:Pyr PTS (periplasm) | Phosphoenolpyruvate [cytosol] + Trehalose [periplasm] → Alpha,alpha'-Trehalose 6-phosphate [cytosol] + Pyruvate [cytosol] | several | 2.7.1.69 | Avin_12750 and Avin_12190 and Avin_12210 and Avin_12770 | -
TRPt2rpp: L-tryptophan reversible transport via proton symport (periplasm) | H+ [periplasm] + L-Tryptophan [periplasm] ⇌ H+ [cytosol] + L-Tryptophan [cytosol] | several | - | - | -
TYRt2rpp: L-tyrosine reversible transport via proton symport (periplasm) | L-Tyrosine [periplasm] + H+ [periplasm] ⇌ H+ [cytosol] + L-Tyrosine [cytosol] | several | - | - | -
URIt2pp_copy1: Uridine transport in via proton symport (periplasm) | Uridine [periplasm] + H+ [periplasm] → H+ [cytosol] + Uridine [cytosol] | several | - | Avin_17440 | -
VALabcpp: L-valine transport via ABC system (periplasm) | L-Valine [periplasm] + ATP [cytosol] + H2O [cytosol] → H+ [cytosol] + ADP [cytosol] + Phosphate [cytosol] + L-Valine [cytosol] | several | - | Avin_19640 or (Avin_26120 and Avin_19630) or (Avin_26110 and Avin_19650) or (Avin_26140 and Avin_19620) or (Avin_26100 and Avin_19610) or Avin_26090 or Avin_43710 | -
XTSNt2rpp: Xanthosine transport via proton symport (periplasm) | H+ [periplasm] + Xanthosine [periplasm] ⇌ H+ [cytosol] + Xanthosine [cytosol] | several | - | - | -
XYLabcpp: D-xylose transport via ABC system (periplasm) | ATP [cytosol] + D-Xylose [periplasm] + H2O [cytosol] → H+ [cytosol] + ADP [cytosol] + Phosphate [cytosol] + D-Xylose [cytosol] | several | - | Avin_04030 or Avin_37920 or Avin_49230 or Avin_50320 or Avin_51630 or (Avin_22090 and Avin_22100 and Avin_50300 and Avin_50310) | -
XYLUt2pp: L-xylulose transport in via proton symport (periplasm) | H+ [periplasm] + L-Xylulose [periplasm] → H+ [cytosol] + L-Xylulose [cytosol] | several | - | Avin_03630 or Avin_03640 or Avin_03650 or Avin_36100 | -
CBL1abcpp: Cob(1)alamin transport via ABC system (periplasm) | ATP [cytosol] + H2O [cytosol] + Cob(I)alamin [periplasm] → H+ [cytosol] + Cob(I)alamin [cytosol] + ADP [cytosol] + Phosphate [cytosol] | several | 3.6.3.33 | Avin_06810 and Avin_07860 and Avin_26440 and Avin_27480 | -
ACACt2pp: Acetoacetate transport via proton symport  (periplasm) | H+ [periplasm] + Acetoacetate [periplasm] ⇌ H+ [cytosol] + Acetoacetate [cytosol] | several | - | Avin_33780 | -
ACGAptspp: N-Acetyl-D-glucosamine transport via PEP:Pyr PTS  (periplasm) | Phosphoenolpyruvate [cytosol] + N-Acetyl-D-glucosamine [periplasm] → N-Acetyl-D-glucosamine 6-phosphate [cytosol] + Pyruvate [cytosol] | several | - | Avin_12750 and Avin_12190 and Avin_12210 and Avin_12770 | -
ACMANAptspp: N-acetyl-D-mannosamine transport via PTS  (periplasm) | Phosphoenolpyruvate [cytosol] + N-Acetyl-D-mannosamine [periplasm] → N-Acetyl-D-mannosamine 6-phosphate [cytosol] + Pyruvate [cytosol] | several | - | Avin_12750 and Avin_12190 and Avin_12210 and Avin_12770 | -
ACNAMt2pp: N-acetylneuraminate proton symport (periplasm) | N-Acetylneuraminate [periplasm] + H+ [periplasm] → H+ [cytosol] + N-Acetylneuraminate [cytosol] | several | - | Avin_03640 | -
ARBt2rpp: L-arabinose transport via proton symport (periplasm) | H+ [periplasm] + L-Arabinose [periplasm] ⇌ H+ [cytosol] + L-Arabinose [cytosol] | several | - | Avin_41890 or Avin_20840 or Avin_27130 | -
DAPabcpp: M-diaminopimelic acid ABC transport (periplasm) | ATP [cytosol] + Meso-2,6-Diaminoheptanedioate [periplasm] + H2O [cytosol] → H+ [cytosol] + ADP [cytosol] + Phosphate [cytosol] + Meso-2,6-Diaminoheptanedioate [cytosol] | several | - | - | -
CO2tpp: CO2 transporter via diffusion (periplasm) | CO2 [periplasm] ⇌ CO2 [cytosol] | several | - | - | -
DHAtpp: Dihydroxyacetone transport via facilitated diffusion (periplasm) | Dihydroxyacetone [periplasm] ⇌ Dihydroxyacetone [cytosol] | several | - | - | -
ASCBptspp: L-ascorbate transport via PEP:Pyr PTS (periplasm) | Phosphoenolpyruvate [cytosol] + L-Ascorbate [periplasm] → L-ascorbate-6-phosphate [cytosol] + Pyruvate [cytosol] | several | - | (Avin_21450 or Avin_21460) and Avin_21470 and Avin_44520 | -
ASNt2rpp: L-asparagine reversible transport via proton symport (periplasm) | H+ [periplasm] + L-Asparagine [periplasm] ⇌ H+ [cytosol] + L-Asparagine [cytosol] | several | - | - | -
ASPabcpp: L-aspartate transport via ABC system (periplasm) | ATP [cytosol] + L-Aspartate [periplasm] + H2O [cytosol] → H+ [cytosol] + ADP [cytosol] + L-Aspartate [cytosol] + Phosphate [cytosol] | several | 3.6.3.21 | (Avin_07310 and Avin_07290) or (Avin_21470 and Avin_07320 and Avin_07300) | -
SUCASPtpp: Succinate:aspartate antiporter (periplasm) | L-Aspartate [periplasm] + Succinate [cytosol] ⇌ Succinate [periplasm] + L-Aspartate [cytosol] | several | - | Avin_18020 or Avin_03680 or Avin_29000 | -
ASPtpp: L-aspartate uptake via facillitated diffusion | L-Aspartate [periplasm] ⇌ L-Aspartate [cytosol] | several | - | Avin_24970 | -
SUCCt2_2pp: Succinate transport via proton symport (2 H) (periplasm) | 2 H+ [periplasm] + Succinate [periplasm] → 2 H+ [cytosol] + Succinate [cytosol] | several | - | Avin_09460 or Avin_31210 or Avin_33260 or Avin_49330 or Avin_24970 | -
SUCFUMtpp: Succinate:fumarate antiporter (periplasm) | Fumarate [periplasm] + Succinate [cytosol] ⇌ Succinate [periplasm] + Fumarate [cytosol] | several | - | Avin_17120 or Avin_03630 or Avin_03650 or Avin_03680 or Avin_18010 or Avin_18040 | -
FUMt1pp: Fumarate transport via diffusion in (periplasm) | Fumarate [periplasm] ⇌ Fumarate [cytosol] | several | - | Avin_24970 | -
TARTRt7pp: Tartrate/succinate antiporter (periplasm) | L-tartrate [periplasm] + Succinate [cytosol] ⇌ L-tartrate [cytosol] + Succinate [periplasm] | several | - | - | -
SUCMALtpp: Succinate:malate antiporter (periplasm) | L-Malate [periplasm] + Succinate [cytosol] ⇌ Succinate [periplasm] + L-Malate [cytosol] | several | - | Avin_18020 or Avin_03680 or Avin_29000 | -
SUCTARTtpp: Succinate:D-tartrate antiporter (periplasm) | Succinate [cytosol] + D-tartrate [periplasm] ⇌ Succinate [periplasm] + D-tartrate [cytosol] | several | - | Avin_18020 or Avin_03680 or Avin_29000 | -
CITt7pp: Citrate transport via succinate antiport (periplasm) | Citrate [periplasm] + Succinate [cytosol] → Succinate [periplasm] + Citrate [cytosol] | several | - | Avin_17120 and Avin_49590 | -
CITt3pp: Citrate transport out via proton antiport (periplasm) | H+ [periplasm] + Citrate [cytosol] → H+ [cytosol] + Citrate [periplasm] | several | - | - | -
ASPt2pp: L-aspartate transport in via proton symport (periplasm) | H+ [periplasm] + L-Aspartate [periplasm] → H+ [cytosol] + L-Aspartate [cytosol] | several | - | Avin_09460 or Avin_31210 or Avin_33260 or Avin_49330 | -
GALCTt2rpp: D-galactarte transport via proton symport, reversible (periplasm) | H+ [periplasm] + D-Galactarate [periplasm] ⇌ H+ [cytosol] + D-Galactarate [cytosol] | several | - | Avin_05240 or Avin_05240 | -
GALt2pp: D-galactose transport in via proton symport (periplasm) | H+ [periplasm] + D-Galactose [periplasm] → H+ [cytosol] + D-Galactose [cytosol] | several | - | Avin_03600 or Avin_04150 or Avin_17660 | -
SBTptspp: D-sorbitol transport via PEP:Pyr PTS (periplasm) | Phosphoenolpyruvate [cytosol] + D-Sorbitol [periplasm] → D-Sorbitol 6-phosphate [cytosol] + Pyruvate [cytosol] | several | - | (Avin_21450 or Avin_21460) and Avin_21470 and Avin_44520 | -
ACALDtpp: Acetaldehyde reversible transport (periplasm) | Acetaldehyde [periplasm] ⇌ Acetaldehyde [cytosol] | several | - | Avin_08700 or Avin_15120 or Avin_30580 or Avin_42130 | -
ACt2rpp: Acetate reversible transport via proton symport (periplasm) | H+ [periplasm] + Acetate [periplasm] ⇌ H+ [cytosol] + Acetate [cytosol] | several | - | Avin_25230 or Avin_35030 | -
ACt4pp: Na+/Acetate symport (periplasm) | Sodium [periplasm] + Acetate [periplasm] → Acetate [cytosol] + Sodium [cytosol] | several | - | Avin_25230 or Avin_35030 | -
ADEt2rpp: Adenine transport via proton symport (reversible) (periplasm) | H+ [periplasm] + Adenine [periplasm] ⇌ H+ [cytosol] + Adenine [cytosol] | several | - | Avin_29700 or Avin_07810 or Avin_07810 | -
ADNt2pp_copy1: Adenosine transport in via proton symport (periplasm) | H+ [periplasm] + Adenosine [periplasm] → H+ [cytosol] + Adenosine [cytosol] | several | - | Avin_17440 | -
ALAabcpp: L-alanine transport via ABC system (periplasm) | ATP [cytosol] + H2O [cytosol] + L-Alanine [periplasm] → H+ [cytosol] + ADP [cytosol] + Phosphate [cytosol] + L-Alanine [cytosol] | several | - | Avin_19610 or Avin_26090 or (Avin_43710 and Avin_19630) or (Avin_26110 and Avin_19620) or (Avin_26100 and Avin_19650) or (Avin_26140 and Avin_19640) or Avin_26120 | -
ALLabcpp: D-allose transport via ABC system (periplasm) | D-Allose [periplasm] + ATP [cytosol] + H2O [cytosol] → H+ [cytosol] + D-Allose [cytosol] + ADP [cytosol] + Phosphate [cytosol] | several | - | (Avin_50310 or Avin_22100) and (Avin_22090 or Avin_50300) and (Avin_04030 or Avin_37920 or Avin_49230 or Avin_50320 or Avin_51630) | -
ALLTNt2rpp: Allantoin transport in via proton symport (periplasm) | H+ [periplasm] + Allantoin [periplasm] ⇌ H+ [cytosol] + Allantoin [cytosol] | several | - | - | -
ARBabcpp: L-arabinose transport via ABC system (periplasm) | ATP [cytosol] + H2O [cytosol] + L-Arabinose [periplasm] → H+ [cytosol] + ADP [cytosol] + Phosphate [cytosol] + L-Arabinose [cytosol] | several | 3.6.3.17 | (Avin_50310 or Avin_22100) and (Avin_22090 or Avin_50300) and (Avin_04030 or Avin_37920 or Avin_49230 or Avin_50320 or Avin_51630) | -
HYXNtpp: Hypoxanthine transport (periplasm) | Hypoxanthine [periplasm] ⇌ Hypoxanthine [cytosol] | several | - | Avin_07810 | -
NACtpp: Nicotinic acid uptake (periplasm) | Nicotinate [periplasm] → Nicotinate [cytosol] | several | - | - | -
CRNt7pp: Carnitine/butyrobetaine antiporter (periplasm) | Gamma-butyrobetaine [cytosol] + L-Carnitine [periplasm] → Gamma-butyrobetaine [periplasm] + L-Carnitine [cytosol] | several | - | - | -
CRNt2rpp: L-carnitine outward transport (H+ antiport) | H+ [periplasm] + L-Carnitine [periplasm] ⇌ H+ [cytosol] + L-Carnitine [cytosol] | several | - | Avin_24920 | -
DGSNt2pp: Deoxyguanosine transport in via proton symport (periplasm) | H+ [periplasm] + Deoxyguanosine [periplasm] → H+ [cytosol] + Deoxyguanosine [cytosol] | several | - | Avin_23770 or Avin_17440 | -
DINSt2pp: Deoxyinosine transport in via proton symport (periplasm) | Deoxyinosine [periplasm] + H+ [periplasm] → H+ [cytosol] + Deoxyinosine [cytosol] | several | - | Avin_23770 or Avin_17440 | -
DURIt2pp: Deoxyuridine transport in via proton symport (periplasm) | H+ [periplasm] + Deoxyuridine [periplasm] → H+ [cytosol] + Deoxyuridine [cytosol] | several | - | Avin_17440 or Avin_23770 | -
FRUptspp: D-fructose transport via PEP:Pyr PTS (periplasm) | Phosphoenolpyruvate [cytosol] + D-Fructose [periplasm] → D-Fructose 1-phosphate [cytosol] + Pyruvate [cytosol] | several | - | Avin_12210 and Avin_12190 | -
FUCtpp: L-fucose transport via proton symport (periplasm) | H+ [periplasm] + L-Fucose [periplasm] ⇌ H+ [cytosol] + L-Fucose [cytosol] | several | - | Avin_03600 or Avin_04150 or Avin_17660 | -
FUMt2_2pp: Fumarate transport via proton symport (2 H) (periplasm) | Fumarate [periplasm] + 2 H+ [periplasm] → 2 H+ [cytosol] + Fumarate [cytosol] | several | - | Avin_18040 or (Avin_03630 and Avin_03650 and Avin_03680 and Avin_18010) | -
CSNt2pp: Cytosine transport in via proton symport (periplasm) | H+ [periplasm] + Cytosine [periplasm] → H+ [cytosol] + Cytosine [cytosol] | several | - | Avin_29820 | -
CYNTt2pp: Cyanate transport via proton symport (periplasm) | H+ [periplasm] + Cyanate [periplasm] → H+ [cytosol] + Cyanate [cytosol] | several | - | - | -
CYTDt2pp_copy1: Cytidine transport in via proton symport (periplasm) | H+ [periplasm] + Cytidine [periplasm] → H+ [cytosol] + Cytidine [cytosol] | several | - | Avin_17440 | -
DADNt2pp: Deoxyadenosine transport in via proton symport (periplasm) | H+ [periplasm] + Deoxyadenosine [periplasm] → H+ [cytosol] + Deoxyadenosine [cytosol] | several | - | Avin_17440 or Avin_23770 | -
DCYTt2pp: Deoxycytidine transport in via proton symport (periplasm) | Deoxycytidine [periplasm] + H+ [periplasm] → H+ [cytosol] + Deoxycytidine [cytosol] | several | - | Avin_17440 or Avin_23770 | -
DDGLCNt2rpp: 2-dehydro-3-deoxy-D-gluconate transport via proton symport, reversible (periplasm) | H+ [periplasm] + 2-Dehydro-3-deoxy-D-gluconate [periplasm] ⇌ H+ [cytosol] + 2-Dehydro-3-deoxy-D-gluconate [cytosol] | several | - | - | -
CBIuabcpp: Cobinamide transport via ABC system (uptake, periplasm) | Cobinamide [periplasm] + ATP [cytosol] + H2O [cytosol] → H+ [cytosol] + ADP [cytosol] + Phosphate [cytosol] + Cobinamide [cytosol] | several | 3.6.3.33 | Avin_06810 and Avin_07860 and Avin_26440 and Avin_27480 | -
BUTt2rpp: Butyrate transport via proton symport, reversible (periplasm) | H+ [periplasm] + Butyrate (n-C4:0) [periplasm] ⇌ H+ [cytosol] + Butyrate (n-C4:0) [cytosol] | several | - | Avin_33780 | -
BUTSO3abcpp: Butanesulfonate transport via ABC system (periplasm) | ATP [cytosol] + Butanesulfonate [periplasm] + H2O [cytosol] → H+ [cytosol] + ADP [cytosol] + Phosphate [cytosol] + Butanesulfonate [cytosol] | several | - | Avin_21600 or Avin_22520 or Avin_29400 or (Avin_30490 and Avin_14700) or Avin_21300 or Avin_21610 or Avin_22550 or Avin_23060 or Avin_29410 or Avin_30480 or Avin_30910 or Avin_31130 or Avin_31750 or (Avin_48750 and Avin_21720) or Avin_30510 or Avin_31680 or Avin_40070 or Avin_08090 or Avin_14020 or Avin_21300 or Avin_21980 or Avin_44540 | -
ETHSO3abcpp: Ethanesulfonate transport via ABC system (periplasm) | ATP [cytosol] + H2O [cytosol] + Ethanesulfonate [periplasm] → H+ [cytosol] + ADP [cytosol] + Phosphate [cytosol] + Ethanesulfonate [cytosol] | several | - | Avin_21600 or Avin_22520 or Avin_29400 or (Avin_30490 and Avin_14700) or Avin_21300 or Avin_21610 or Avin_22550 or Avin_23060 or Avin_29410 or Avin_30480 or Avin_30910 or Avin_31130 or Avin_31750 or (Avin_48750 and Avin_21720) or Avin_30510 or Avin_31680 or Avin_40070 | -
FEENTERtpp: Enterochelin transport (secretion) | H+ [periplasm] + Enterochelin [cytosol] → H+ [cytosol] + Enterochelin [periplasm] | several | - | - | -
PTRCt2pp: Putrescine transport in via proton symport | Putrescine [periplasm] + H+ [periplasm] → H+ [cytosol] + Putrescine [cytosol] | several | - | Avin_48730 or Avin_48740 or Avin_48750 or Avin_48760 | -
PTRCORNt7pp: Putrescine/ornithine antiporter (periplasm) | Putrescine [periplasm] + Ornithine [cytosol] ⇌ Ornithine [periplasm] + Putrescine [cytosol] | several | - | - | -
ORNabcpp: Ornithine transport via ABC system (periplasm) | ATP [cytosol] + Ornithine [periplasm] + H2O [cytosol] → H+ [cytosol] + ADP [cytosol] + Phosphate [cytosol] + Ornithine [cytosol] | several | 3.6.3.21 | Avin_21470 | -
ARGORNt7pp: Arginine/ornithine antiporter (periplasm) | Ornithine [cytosol] + L-Arginine [periplasm] ⇌ L-Arginine [cytosol] + Ornithine [periplasm] | several | - | - | -
ARGAGMt7pp: Arginine/agmatine antiport (periplasm) | Agmatine [cytosol] + L-Arginine [periplasm] ⇌ L-Arginine [cytosol] + Agmatine [periplasm] | several | - | - | -
ARGt3pp: L-arginine transport out via proton antiport (cytoplasm to periplasm) | L-Arginine [cytosol] + H+ [periplasm] → H+ [cytosol] + L-Arginine [periplasm] | several | - | Avin_45460 or Avin_45480 | -
ARGabcpp: L-arginine transport via ABC system (periplasm) | ATP [cytosol] + H2O [cytosol] + L-Arginine [periplasm] → H+ [cytosol] + L-Arginine [cytosol] + ADP [cytosol] + Phosphate [cytosol] | several | 3.6.3.21 | (Avin_21450 or Avin_21460) and Avin_21470 and Avin_44520 | -
SULFACabcpp: Sulfoacetate transport via ABC system (periplasm) | ATP [cytosol] + H2O [cytosol] + Sulfoacetate [periplasm] → H+ [cytosol] + Sulfoacetate [cytosol] + ADP [cytosol] + Phosphate [cytosol] | several | - | Avin_21600 or Avin_22520 or Avin_29400 or (Avin_30490 and Avin_14700) or Avin_21300 or Avin_21610 or Avin_22550 or Avin_23060 or Avin_29410 or Avin_30480 or Avin_30910 or Avin_31130 or Avin_31750 or (Avin_48750 and Avin_21720) or Avin_30510 or Avin_31680 or Avin_40070 | -
PHEMEabcpp: Protoheme transport via ABC system (periplasm) | ATP [cytosol] + H2O [cytosol] + Protoheme [cytosol] → H+ [cytosol] + Protoheme [periplasm] + ADP [cytosol] + Phosphate [cytosol] | several | 3.6.3.41 | Avin_30360 and Avin_30370 and Avin_30380 and Avin_30390 and Avin_30400 and Avin_30410 and Avin_30420 and Avin_30430 and Avin_30440 and Avin_30450 | -
METSOX1abcpp: L-methionine S-oxide transport via ABC system (periplasm) | ATP [cytosol] + L-Methionine Sulfoxide [periplasm] + H2O [cytosol] → H+ [cytosol] + ADP [cytosol] + Phosphate [cytosol] + L-Methionine Sulfoxide [cytosol] | several | - | Avin_29240 or Avin_13980 | -
CTBTt2rpp: Cronobetaine outward transport (H+ antiport) | Crotonobetaine [periplasm] + H+ [periplasm] ⇌ H+ [cytosol] + Crotonobetaine [cytosol] | several | - | Avin_24920 | -
PACALDt2rpp: Phenylacetaldehyde reversible transport via proton symport (periplasm) | H+ [periplasm] + Phenylacetaldehyde [periplasm] ⇌ H+ [cytosol] + Phenylacetaldehyde [cytosol] | several | - | - | -
LIPOt2pp: Lipoate transport via proton symport (periplasm) | H+ [periplasm] + Lipoate [periplasm] → H+ [cytosol] + Lipoate [cytosol] | several | - | - | -
INOSTt4pp: Na+/myo-inositol symporter (periplasm) | Sodium [periplasm] + Myo-Inositol [periplasm] → Myo-Inositol [cytosol] + Sodium [cytosol] | several | - | Avin_35230 | -
METSOX2abcpp: L-methionine R-oxide transport via ABC system (periplasm) | ATP [cytosol] + L-methionine-R-sulfoxide [periplasm] + H2O [cytosol] → H+ [cytosol] + ADP [cytosol] + Phosphate [cytosol] + L-methionine-R-sulfoxide [cytosol] | several | - | Avin_29240 or Avin_13980 | -
FALDtpp: Formaldehyde transport via diffusion (periplasm) | Formaldehyde [periplasm] ⇌ Formaldehyde [cytosol] | several | - | - | -
ISETACabcpp: Isethionate transport via ABC system (periplasm) | Isethionic acid [periplasm] + ATP [cytosol] + H2O [cytosol] → H+ [cytosol] + ADP [cytosol] + Phosphate [cytosol] + Isethionic acid [cytosol] | several | - | ((Avin_21970 or Avin_30880 or Avin_30920) and (Avin_21980 or Avin_30910) and (Avin_21990 or Avin_30900)) or ((Avin_21720 or Avin_30510) and Avin_30480 and Avin_30490) or Avin_08100 or Avin_08130 or Avin_08170 or Avin_21600 or Avin_22500 or Avin_22520 or Avin_22530 or Avin_43900 | -
MSO3abcpp: Methanesulfonate transport via ABC system (periplasm) | ATP [cytosol] + H2O [cytosol] + Methanesulfonate [periplasm] → H+ [cytosol] + ADP [cytosol] + Phosphate [cytosol] + Methanesulfonate [cytosol] | several | - | Avin_14700 or Avin_21300 or Avin_21610 or Avin_22550 or Avin_23060 or Avin_29410 or Avin_30480 or Avin_30910 or Avin_31130 or Avin_31750 or (Avin_48750 and Avin_21720) or Avin_30510 or Avin_31680 or (Avin_40070 and Avin_21600) or Avin_22520 or Avin_29400 or Avin_30490 | -
SKMt2pp: Shikimate transport in via proton symport (periplasm) | H+ [periplasm] + Shikimate [periplasm] → H+ [cytosol] + Shikimate [cytosol] | several | - | Avin_03770 or Avin_05800 or Avin_05840 or Avin_07080 or Avin_07690 or Avin_16310 or Avin_16360 or Avin_17740 or Avin_21230 or Avin_22510 or Avin_25090 or Avin_25970 or Avin_26820 or Avin_32660 or Avin_32890 or Avin_33770 or Avin_34670 or Avin_35500 or Avin_35770 or Avin_35870 or Avin_35900 or Avin_38000 or Avin_39950 or Avin_42320 or Avin_45070 or Avin_45180 or Avin_46710 or Avin_48020 or Avin_49260 or Avin_49890 or Avin_51110 or Avin_51290 | -
CPGNabcpp: Coprogen transport via ABC system (periplasm) | ATP [cytosol] + H2O [cytosol] + Coprogen [periplasm] → H+ [cytosol] + ADP [cytosol] + Phosphate [cytosol] + Coprogen [cytosol] | several | - | Avin_02230 or Avin_17690 or Avin_21530 or Avin_25550 or Avin_40210 | -
IDONt2rpp: L-idonate transport via proton symport, reversible (periplasm) | H+ [periplasm] + L-Idonate [periplasm] ⇌ H+ [cytosol] + L-Idonate [cytosol] | several | 3.6.3 | Avin_22470 | -
INDOLEt2pp: Indole transport via proton symport, irreversible (periplasm) | H+ [cytosol] + Indole [cytosol] → H+ [periplasm] + Indole [periplasm] | several | - | Avin_14340 or Avin_14350 or Avin_18570 or Avin_28790 or Avin_28810 or Avin_33870 or Avin_44060 or (Avin_51550 and Avin_01880) or Avin_14330 or Avin_28820 or Avin_33860 or Avin_44050 or (Avin_51520 and Avin_16260) | -
INSt2pp: Inosine transport in via proton symport (periplasm) | H+ [periplasm] + Inosine [periplasm] → H+ [cytosol] + Inosine [cytosol] | several | - | Avin_17440 or Avin_35500 | -
LYXt2pp: L-Lyxose transport via proton symport (periplasm) | H+ [periplasm] + L-Lyxose [periplasm] → H+ [cytosol] + L-Lyxose [cytosol] | several | - | Avin_09150 | -
LEUabcpp: L-leucine transport via ABC system (periplasm) | ATP [cytosol] + H2O [cytosol] + L-Leucine [periplasm] → H+ [cytosol] + ADP [cytosol] + Phosphate [cytosol] + L-Leucine [cytosol] | several | - | Avin_19620 or (Avin_26100 and Avin_19650) or (Avin_26140 and Avin_19640) or (Avin_26120 and Avin_19610) or Avin_26090 or (Avin_43710 and Avin_19630) or Avin_26110 or Avin_19650 or (Avin_26140 and Avin_19630) or (Avin_26110 and Avin_19620) or (Avin_26100 and Avin_19640) or (Avin_26120 and Avin_19610) or Avin_43710 | -
L_LACt2rpp: L-lactate reversible transport via proton symport (periplasm) | H+ [periplasm] + L-Lactate [periplasm] ⇌ H+ [cytosol] + L-Lactate [cytosol] | several | - | Avin_43070 or Avin_43260 | -
MALt2_2pp: Malate transport via proton symport (2 H) (periplasm) | 2 H+ [periplasm] + L-Malate [periplasm] → 2 H+ [cytosol] + L-Malate [cytosol] | several | - | Avin_09460 or Avin_31210 or Avin_33260 | -
MALTabcpp: Maltose transport via ABC system (periplasm) | Maltose [periplasm] + ATP [cytosol] + H2O [cytosol] → H+ [cytosol] + Maltose [cytosol] + ADP [cytosol] + Phosphate [cytosol] | several | 3.6.3.19 | (Avin_08090 or Avin_22550 or Avin_31130 or Avin_44540) and (Avin_21350 or Avin_29280) | -
MALTHXabcpp: Maltohexaose transport via ABC system (periplasm) | ATP [cytosol] + H2O [cytosol] + Maltohexaose [periplasm] → H+ [cytosol] + ADP [cytosol] + Phosphate [cytosol] + Maltohexaose [cytosol] | several | - | (Avin_08090 or Avin_22550 or Avin_31130 or Avin_44540) and (Avin_21350 or Avin_29280) | -
MALTPTabcpp: Maltopentaose transport via ABC system (periplasm) | ATP [cytosol] + H2O [cytosol] + Maltopentaose [periplasm] → H+ [cytosol] + ADP [cytosol] + Phosphate [cytosol] + Maltopentaose [cytosol] | several | - | (Avin_08090 or Avin_22550 or Avin_31130 or Avin_44540) and (Avin_21350 or Avin_29280) | -
MALTTRabcpp: Maltotriose transport via ABC system (periplasm) | ATP [cytosol] + Maltotriose [periplasm] + H2O [cytosol] → H+ [cytosol] + ADP [cytosol] + Phosphate [cytosol] + Maltotriose [cytosol] | several | 3.6.3 | (Avin_08090 or Avin_22550 or Avin_31130 or Avin_44540) and (Avin_21350 or Avin_29280) | -
MALTTTRabcpp: Maltotetraose transport via ABC system (periplasm) | Maltotetraose [periplasm] + ATP [cytosol] + H2O [cytosol] → H+ [cytosol] + ADP [cytosol] + Phosphate [cytosol] + Maltotetraose [cytosol] | several | 3.6.3 | (Avin_08090 or Avin_22550 or Avin_31130 or Avin_44540) and (Avin_21350 or Avin_29280) | -
MAN6Pt6_2pp: Mannose-6-phosphate transport via phosphate antiport (periplasm) | D-Mannose 6-phosphate [periplasm] + 2 Phosphate [cytosol] → D-Mannose 6-phosphate [cytosol] + 2 Phosphate [periplasm] | several | - | Avin_51290 | -
MANGLYCptspp: 2-O-alpha-mannosyl-D-glycerate transport via PEP:Pyr PTS (periplasm) | Phosphoenolpyruvate [cytosol] + 2(alpha-D-Mannosyl)-D-glycerate [periplasm] → 2(alpha-D-Mannosyl-6-phosphate)-D-glycerate [cytosol] + Pyruvate [cytosol] | several | - | Avin_12750 and Avin_12210 and Avin_12190 | -
MELIBt2pp: Melibiose transport in via symport (periplasm) | H+ [periplasm] + Melibiose [periplasm] → H+ [cytosol] + Melibiose [cytosol] | several | - | Avin_51420 or Avin_27130 | -
RMNtpp: L-rhamnose transport via proton symport (periplasm) | H+ [periplasm] + L-Rhamnose [periplasm] → H+ [cytosol] + L-Rhamnose [cytosol] | several | - | Avin_09150 | -
MNLptspp: Mannitol transport via PEP:Pyr PTS (periplasm) | Phosphoenolpyruvate [cytosol] + D-Mannitol [periplasm] → D-Mannitol 1-phosphate [cytosol] + Pyruvate [cytosol] | several | - | Avin_12750 and Avin_12190 and Avin_12210 and Avin_12770 | -
NMNPtpp: NMN permease (periplasm) | NMN [periplasm] → NMN [cytosol] | several | - | - | -
PNTOt4pp: Pantothenate sodium symporter (periplasm) | (R)-Pantothenate [periplasm] + Sodium [periplasm] → (R)-Pantothenate [cytosol] + Sodium [cytosol] | several | - | - | -
METDabcpp: D-methionine transport via ABC system (periplasm) | ATP [cytosol] + H2O [cytosol] + D-Methionine [periplasm] → H+ [cytosol] + D-Methionine [cytosol] + ADP [cytosol] + Phosphate [cytosol] | several | - | (Avin_31530 and Avin_31520) or Avin_44540 | -
PROabcpp: L-proline transport via ABC system (periplasm) | ATP [cytosol] + L-Proline [periplasm] + H2O [cytosol] → H+ [cytosol] + ADP [cytosol] + Phosphate [cytosol] + L-Proline [cytosol] | several | - | Avin_50610 | -
PROt2rpp: L-proline reversible transport via proton symport (periplasm) | H+ [periplasm] + L-Proline [periplasm] ⇌ H+ [cytosol] + L-Proline [cytosol] | several | - | Avin_50610 | -
PROt4pp: Na+/Proline-L symporter (periplasm) | Sodium [periplasm] + L-Proline [periplasm] → L-Proline [cytosol] + Sodium [cytosol] | several | - | Avin_50610 | -
PTRCabcpp: Putrescine transport via ABC system (periplasm) | Putrescine [periplasm] + ATP [cytosol] + H2O [cytosol] → H+ [cytosol] + ADP [cytosol] + Phosphate [cytosol] + Putrescine [cytosol] | several | 3.6.3.31 | (Avin_48730 or Avin_48740) and Avin_48750 and Avin_48760 | -
ADOCBLabcpp: Adenosylcobalamin transport via ABC system (periplasm) | ATP [cytosol] + Adenosylcobalamin [periplasm] + H2O [cytosol] → H+ [cytosol] + Adenosylcobalamin [cytosol] + ADP [cytosol] + Phosphate [cytosol] | several | - | Avin_07860 and Avin_06810 and Avin_26440 and Avin_27480 | -
CRNabcpp: L-carnitine transport via ABC system (periplasm) | ATP [cytosol] + L-Carnitine [periplasm] + H2O [cytosol] → H+ [cytosol] + ADP [cytosol] + Phosphate [cytosol] + L-Carnitine [cytosol] | several | - | Avin_50610 | -
CTBTabcpp: Crotonobetaine transport via ABC system (periplasm) | Crotonobetaine [periplasm] + ATP [cytosol] + H2O [cytosol] → H+ [cytosol] + ADP [cytosol] + Crotonobetaine [cytosol] + Phosphate [cytosol] | several | - | Avin_50610 | -